Lactobacillus plantarum subsp. plantarum P-8 (Tjmoutinho/Lactobacillus): Carbon fixation in photosynthetic organisms
Organism: Lactiplantibacillus plantarum subsp. plantarum
4 reactions and 6 genes.
The model file names no subsystems; reactions are grouped by the subsystem or pathway that their identifiers have in BiGG, VMH, KEGG or MetaCyc, so a group may be only a fragment of its pathway.

1. Sedoheptulose 1,7-bisphosphate D-glyceraldehyde-3-phosphate-lyase (rxn01334_c), EC 4.1.2.-, 4.1.2.13
   Sedoheptulose 1,7-bisphosphate ⇌ Glycerone-phosphate + D-Erythrose4-phosphate  (cytosol)
   Genes: 767468__SBML_DOT0SBML_DOT__peg_._288

2. D-Fructose 6-phosphate:D-glyceraldehyde-3-phosphate glycolaldehyde transferase (rxn00785_c), EC 2.2.1.1
   D-fructose-6-phosphate + Glyceraldehyde3-phosphate ⇌ D-Xylulose5-phosphate + D-Erythrose4-phosphate  (cytosol)
   Genes: 767468__SBML_DOT0SBML_DOT__peg_._2866 or 767468__SBML_DOT0SBML_DOT__peg_._850

3. Sedoheptulose 1,7-bisphosphate 1-phosphohydrolase (rxn01345_c), EC 3.1.3.11, 3.1.3.37
   H2O + Sedoheptulose 1,7-bisphosphate → Phosphate + Sedoheptulose7-phosphate  (cytosol)
   Genes: 767468__SBML_DOT0SBML_DOT__peg_._2112

4. D-fructose-6-phosphate D-erythrose-4-phosphate-lyase (adding phosphate; acetyl-phosphate-forming) (rxn00548_c), EC 4.1.2.22
   Phosphate + D-fructose-6-phosphate → H2O + Acetylphosphate + D-Erythrose4-phosphate  (cytosol)
   Genes: 767468__SBML_DOT0SBML_DOT__peg_._2176 or 767468__SBML_DOT0SBML_DOT__peg_._2878

Genes: 767468__SBML_DOT0SBML_DOT__peg_._288, 767468__SBML_DOT0SBML_DOT__peg_._2112, 767468__SBML_DOT0SBML_DOT__peg_._2176, 767468__SBML_DOT0SBML_DOT__peg_._2878, 767468__SBML_DOT0SBML_DOT__peg_._2866, 767468__SBML_DOT0SBML_DOT__peg_._850